Pathway: 2-Oxocarboxylic acid metabolism - Aliarcobacter thereius
KEGG pathway athr01210
Organism: Aliarcobacter thereius (Prokaryotes > Bacteria > Campylobacterota > Aliarcobacter)
Genes are placed on KEGG's reference pathway by orthology. The organism may not use every step.
Class: Pathway map

2-Oxocarboxylic acids, also called 2-oxo acids and alpha-keto acids, are the most elementary set of metabolites that includes pyruvate (2-oxopropanoate), 2-oxobutanoate, oxaloacetate (2-oxosuccinate) and 2-oxoglutarate. This diagram illustrates the architecture of chain extension and modification reaction modules for 2-oxocarboxylic acids. The chain extension module RM001 is a tricarboxylic pathway where acetyl-CoA derived carbon is used to extend the chain length by one. The chain modification modules RM002 (including RM032) and RM033, together with a reductive amination step (RC00006 or RC00036), generate basic and branched-chain amino acids, respectively. The modification module RM030 is used in the biosynthesis of glucosinolates, a class of plant secondary metabolites, for conversion to oxime followed by addition of thio-glucose moiety. Furthermore, the chain extension from 2-oxoadipate to 2-oxosuberate is followed by coenzyme B biosynthesis in methonogenic archaea.

Valine/isoleucine biosynthesis, pyruvate => valine / 2-oxobutanoate => isoleucine (module M00019, complete in this genome)
1. Pyruvate => (S)-2-Acetolactate. (S)-2-Acetolactate + CO2 <=> 2 Pyruvate (R00226, EC 2.2.1.6). Catalysed by acetolactate synthase I/II/III large subunit: ilvI (ATH_0879), als (ATH_1922); acetolactate synthase I/III small subunit: ilvH (ATH_0880).
2. (S)-2-Acetolactate <=> 3-Hydroxy-3-methyl-2-oxobutanoic acid (R05071, EC 1.1.1.86). Catalysed by ketol-acid reductoisomerase: ilvC (ATH_1758).
3. 3-Hydroxy-3-methyl-2-oxobutanoic acid => (R)-2,3-Dihydroxy-3-methylbutanoate. (R)-2,3-Dihydroxy-3-methylbutanoate + NADP+ <=> 3-Hydroxy-3-methyl-2-oxobutanoic acid + NADPH + H+ (R04440, EC 1.1.1.86). Catalysed by ketol-acid reductoisomerase: ilvC.
Alternative to steps 2-3: (S)-2-Acetolactate => (R)-2,3-Dihydroxy-3-methylbutanoate. (R)-2,3-Dihydroxy-3-methylbutanoate + NADP+ <=> (S)-2-Acetolactate + NADPH + H+ (R04439, EC 1.1.1.86). Catalysed by ketol-acid reductoisomerase: ilvC.
4. (R)-2,3-Dihydroxy-3-methylbutanoate => 3-Methyl-2-oxobutanoic acid. (R)-2,3-Dihydroxy-3-methylbutanoate <=> 3-Methyl-2-oxobutanoic acid + H2O (R04441, EC 4.2.1.9). Catalysed by dihydroxy-acid dehydratase: ilvD (ATH_1773).
5. 3-Methyl-2-oxobutanoic acid <=> L-Valine. L-Valine + 2-Oxoglutarate <=> 3-Methyl-2-oxobutanoic acid + L-Glutamate (R01214, EC 2.6.1.42). Catalysed by branched-chain amino acid aminotransferase: ilvE (ATH_0130).
6. New starting compound: 2-Oxobutanoate => (S)-2-Aceto-2-hydroxybutanoate. Pyruvate + 2-Oxobutanoate <=> (S)-2-Aceto-2-hydroxybutanoate + CO2 (R08648, EC 2.2.1.6). Catalysed by acetolactate synthase I/II/III large subunit: ilvI, als; acetolactate synthase I/III small subunit: ilvH.
7. (S)-2-Aceto-2-hydroxybutanoate <=> (R)-3-Hydroxy-3-methyl-2-oxopentanoate (R05069, EC 1.1.1.86). Catalysed by ketol-acid reductoisomerase: ilvC.
8. (R)-3-Hydroxy-3-methyl-2-oxopentanoate => (R)-2,3-Dihydroxy-3-methylpentanoate. (R)-2,3-Dihydroxy-3-methylpentanoate + NADP+ <=> (R)-3-Hydroxy-3-methyl-2-oxopentanoate + NADPH + H+ (R05068, EC 1.1.1.86). Catalysed by ketol-acid reductoisomerase: ilvC.
9. (R)-2,3-Dihydroxy-3-methylpentanoate => (S)-3-Methyl-2-oxopentanoic acid. (R)-2,3-Dihydroxy-3-methylpentanoate <=> (S)-3-Methyl-2-oxopentanoic acid + H2O (R05070, EC 4.2.1.9). Catalysed by dihydroxy-acid dehydratase: ilvD.
10. (S)-3-Methyl-2-oxopentanoic acid <=> L-Isoleucine. L-Isoleucine + 2-Oxoglutarate <=> (S)-3-Methyl-2-oxopentanoic acid + L-Glutamate (R02199, EC 2.6.1.42). Catalysed by branched-chain amino acid aminotransferase: ilvE.

Citrate cycle, first carbon oxidation, oxaloacetate => 2-oxoglutarate (module M00010, complete in this genome)
1. Oxaloacetate + Acetyl-CoA => Citrate. Citrate + CoA <=> Acetyl-CoA + H2O + Oxaloacetate (R00351, EC 2.3.3.1, 2.3.3.5). Catalysed by citrate synthase: gltA (ATH_1713); 2-methylcitrate synthase: prpC (ATH_1735).
2. Citrate => Isocitrate. Citrate <=> cis-Aconitate + H2O (R01325, EC 4.2.1.3). Catalysed by aconitate hydratase 2 / 2-methylisocitrate dehydratase: acnB (ATH_1054). Then: Isocitrate <=> cis-Aconitate + H2O (R01900, EC 4.2.1.3). Catalysed by aconitate hydratase 2 / 2-methylisocitrate dehydratase: acnB. Alternatively: Citrate <=> Isocitrate (R01324, EC 4.2.1.3). Catalysed by aconitate hydratase 2 / 2-methylisocitrate dehydratase: acnB.
3. Isocitrate => 2-Oxoglutarate. Isocitrate + NADP+ <=> Oxalosuccinate + NADPH + H+ (R01899, EC 1.1.1.42). Catalysed by isocitrate dehydrogenase: icd (ATH_1088). Then: Oxalosuccinate <=> 2-Oxoglutarate + CO2 (R00268, EC 1.1.1.42). Catalysed by isocitrate dehydrogenase: icd. Alternatively: Isocitrate + NADP+ <=> 2-Oxoglutarate + CO2 + NADPH + H+ (R00267, EC 1.1.1.42). Catalysed by isocitrate dehydrogenase: icd.

Ornithine biosynthesis, glutamate => ornithine (module M00028, complete in this genome)
1. L-Glutamate => N-Acetyl-L-glutamate. Acetyl-CoA + L-Glutamate <=> CoA + N-Acetyl-L-glutamate (R00259, EC 2.3.1.1). Catalysed by amino-acid N-acetyltransferase: ATH_0602; glutamate N-acetyltransferase / amino-acid N-acetyltransferase: argJ (ATH_1411).
2. N-Acetyl-L-glutamate => N-Acetyl-L-glutamate 5-phosphate. ATP + N-Acetyl-L-glutamate <=> ADP + N-Acetyl-L-glutamate 5-phosphate (R02649, EC 2.7.2.8). Catalysed by acetylglutamate kinase: argB (ATH_0291).
3. N-Acetyl-L-glutamate 5-phosphate => N-Acetyl-L-glutamate 5-semialdehyde. N-Acetyl-L-glutamate 5-semialdehyde + Orthophosphate + NADP+ <=> N-Acetyl-L-glutamate 5-phosphate + NADPH + H+ (R03443, EC 1.2.1.38). Catalysed by N-acetyl-gamma-glutamyl-phosphate reductase: argCII (ATH_0578).
4. N-Acetyl-L-glutamate 5-semialdehyde => N-Acetylornithine. N-Acetylornithine + 2-Oxoglutarate <=> N-Acetyl-L-glutamate 5-semialdehyde + L-Glutamate (R02283, EC 2.6.1.11). Catalysed by acetylornithine/N-succinyldiaminopimelate aminotransferase: argD2 (ATH_0702), argD (ATH_1675).
5. N-Acetylornithine => L-Ornithine. N-Acetylornithine + L-Glutamate <=> L-Ornithine + N-Acetyl-L-glutamate (R02282, EC 2.3.1.35). Catalysed by glutamate N-acetyltransferase / amino-acid N-acetyltransferase: argJ.

Leucine biosynthesis, 2-oxoisovalerate => 2-oxoisocaproate (module M00432, complete in this genome)
1. 3-Methyl-2-oxobutanoic acid + Acetyl-CoA => alpha-Isopropylmalate. alpha-Isopropylmalate + CoA <=> Acetyl-CoA + 3-Methyl-2-oxobutanoic acid + H2O (R01213, EC 2.3.3.13). Catalysed by 2-isopropylmalate synthase: leuA (ATH_0438), leuAII (ATH_1484).
2. alpha-Isopropylmalate => (2R,3S)-3-Isopropylmalate. alpha-Isopropylmalate <=> 2-Isopropylmaleate + H2O (R03968, EC 4.2.1.33). Catalysed by 3-isopropylmalate/(R)-2-methylmalate dehydratase large subunit: leuC (ATH_0160); 3-isopropylmalate/(R)-2-methylmalate dehydratase small subunit: leuD (ATH_0669). Then: (2R,3S)-3-Isopropylmalate <=> 2-Isopropylmaleate + H2O (R04001, EC 4.2.1.33). Catalysed by 3-isopropylmalate/(R)-2-methylmalate dehydratase large subunit: leuC; 3-isopropylmalate/(R)-2-methylmalate dehydratase small subunit: leuD.
3. (2R,3S)-3-Isopropylmalate => 4-Methyl-2-oxopentanoate. (2R,3S)-3-Isopropylmalate + NAD+ <=> (2S)-2-Isopropyl-3-oxosuccinate + NADH + H+ (R04426, EC 1.1.1.85). Catalysed by 3-isopropylmalate dehydrogenase: leuB (ATH_0670). Then: 4-Methyl-2-oxopentanoate + CO2 <=> (2S)-2-Isopropyl-3-oxosuccinate (R01652). Non-enzymatic.

Ectoine biosynthesis, aspartate => ectoine (module M00033, complete in this genome)
1. L-Aspartate => 4-Phospho-L-aspartate. ATP + L-Aspartate <=> ADP + 4-Phospho-L-aspartate (R00480, EC 2.7.2.4). Catalysed by aspartate kinase: lysC (ATH_0947).
2. 4-Phospho-L-aspartate => L-Aspartate 4-semialdehyde. L-Aspartate 4-semialdehyde + Orthophosphate + NADP+ <=> 4-Phospho-L-aspartate + NADPH + H+ (R02291, EC 1.2.1.11). Catalysed by aspartate-semialdehyde dehydrogenase: asd (ATH_1408).
3. L-Aspartate 4-semialdehyde => L-2,4-Diaminobutanoate. L-Glutamate + L-Aspartate 4-semialdehyde <=> 2-Oxoglutarate + L-2,4-Diaminobutanoate (R06977, EC 2.6.1.76). Catalysed by diaminobutyrate-2-oxoglutarate transaminase: ectB (ATH_0123).
4. L-2,4-Diaminobutanoate => N(gamma)-Acetyldiaminobutyrate. L-2,4-Diaminobutanoate + Acetyl-CoA <=> N(gamma)-Acetyldiaminobutyrate + CoA (R06978, EC 2.3.1.178). Catalysed by L-2,4-diaminobutyric acid acetyltransferase: ectA (ATH_0124).
5. N(gamma)-Acetyldiaminobutyrate => Ectoine. N(gamma)-Acetyldiaminobutyrate <=> H2O + Ectoine (R06979, EC 4.2.1.108). Catalysed by L-ectoine synthase: ectC (ATH_0122).

Isoleucine biosynthesis, pyruvate => 2-oxobutanoate (module M00535, partly present)
1. Pyruvate => (R)-2-Methylmalate. Reaction R07399. No gene is listed for this step.
2. (R)-2-Methylmalate => 2-Methylmaleate. (R)-2-Methylmalate <=> 2-Methylmaleate + H2O (R03896, EC 4.2.1.35). Catalysed by 3-isopropylmalate/(R)-2-methylmalate dehydratase large subunit: leuC; 3-isopropylmalate/(R)-2-methylmalate dehydratase small subunit: leuD.
3. 2-Methylmaleate => D-erythro-3-Methylmalate. 2-Methylmaleate + H2O <=> D-erythro-3-Methylmalate (R03898, EC 4.2.1.35). Catalysed by 3-isopropylmalate/(R)-2-methylmalate dehydratase large subunit: leuC; 3-isopropylmalate/(R)-2-methylmalate dehydratase small subunit: leuD.
4. D-erythro-3-Methylmalate => 2-Oxobutanoate. 2-Oxobutanoate + CO2 + NADH + H+ <=> D-erythro-3-Methylmalate + NAD+ (R00994, EC 1.1.1.85). Catalysed by 3-isopropylmalate dehydrogenase: leuB.

Further reactions
Links 2-Oxoglutarate + L-Phenylalanine and L-Glutamate + Phenylpyruvate. L-Phenylalanine + 2-Oxoglutarate <=> Phenylpyruvate + L-Glutamate (R00694, EC 2.6.1.1). Catalysed by aspartate aminotransferase: aspB (ATH_0806).
Links 2-Oxoglutarate + L-Tyrosine and L-Glutamate + 3-(4-Hydroxyphenyl)pyruvate. L-Tyrosine + 2-Oxoglutarate <=> 3-(4-Hydroxyphenyl)pyruvate + L-Glutamate (R00734, EC 2.6.1.1). Catalysed by aspartate aminotransferase: aspB.
2-Oxoglutarate => Succinyl-CoA. 2 Reduced ferredoxin + Succinyl-CoA + CO2 + 2 H+ <=> 2 Oxidized ferredoxin + 2-Oxoglutarate + CoA (R01197, EC 1.2.7.11, 1.2.7.3). Catalysed by 2-oxoglutarate/2-oxoacid ferredoxin oxidoreductase subunit alpha: oorA (ATH_1078); 2-oxoglutarate/2-oxoacid ferredoxin oxidoreductase subunit beta: oorB (ATH_1079); 2-oxoglutarate ferredoxin oxidoreductase subunit delta: oorD (ATH_1077); 2-oxoglutarate ferredoxin oxidoreductase subunit gamma: oorC (ATH_1080).
2-Oxoglutarate => Succinyl-CoA. 2-Oxoglutarate + CoA + NAD+ <=> Succinyl-CoA + CO2 + NADH + H+ (R08549, EC 1.2.1.105). Catalysed by dihydrolipoyl dehydrogenase: lpdA (ATH_0695).
2-Oxoadipate => Glutaryl-CoA. 2-Oxoadipate + CoA + NAD+ <=> Glutaryl-CoA + CO2 + NADH + H+ (R01933, EC 1.2.1.-). Catalysed by dihydrolipoyl dehydrogenase: lpdA.
2-Oxoadipate <=> L-2-Aminoadipate. L-2-Aminoadipate + 2-Oxoglutarate <=> 2-Oxoadipate + L-Glutamate (R01939, EC 2.6.1.39). Catalysed by 2-aminoadipate transaminase: ATH_0301.
Pyruvate => Acetyl-CoA. Pyruvate + CoA + NAD+ <=> Acetyl-CoA + CO2 + NADH + H+ (R00209, EC 1.2.1.104). Catalysed by pyruvate dehydrogenase E1 component: aceE (ATH_0697); dihydrolipoyl dehydrogenase: lpdA; pyruvate dehydrogenase E2 component (dihydrolipoyllysine-residue acetyltransferase): aceF (ATH_0696).
Pyruvate => Acetyl-CoA. 2 Reduced ferredoxin + Acetyl-CoA + CO2 + 2 H+ <=> 2 Oxidized ferredoxin + Pyruvate + CoA (R01196, EC 1.2.7.11). Catalysed by 2-oxoglutarate/2-oxoacid ferredoxin oxidoreductase subunit alpha: oorA; 2-oxoglutarate/2-oxoacid ferredoxin oxidoreductase subunit beta: oorB.
3-Methyl-2-oxobutanoic acid => 2-Methylpropanoyl-CoA. 3-Methyl-2-oxobutanoic acid + CoA + NAD+ <=> 2-Methylpropanoyl-CoA + CO2 + NADH + H+ (R01210, EC 1.2.1.25). Catalysed by dihydrolipoyl dehydrogenase: lpdA.
2-Oxobutanoate <=> (S)-2-Aminobutanoate. (S)-2-Aminobutanoate + 2-Oxoglutarate <=> 2-Oxobutanoate + L-Glutamate (R10991, EC 2.6.1.42). Catalysed by branched-chain amino acid aminotransferase: ilvE.
(S)-3-Methyl-2-oxopentanoic acid => (S)-2-Methylbutanoyl-CoA. (S)-3-Methyl-2-oxopentanoic acid + CoA + NAD+ <=> (S)-2-Methylbutanoyl-CoA + CO2 + NADH + H+ (R03171, EC 1.2.1.25). Catalysed by dihydrolipoyl dehydrogenase: lpdA.
Oxaloacetate <=> L-Aspartate. L-Aspartate + 2-Oxoglutarate <=> Oxaloacetate + L-Glutamate (R00355, EC 2.6.1.1). Catalysed by aspartate aminotransferase: aspB.
alpha-Isopropylmalate => (2R,3S)-3-Isopropylmalate. (2R,3S)-3-Isopropylmalate <=> alpha-Isopropylmalate (R10170, EC 4.2.1.33). Catalysed by 3-isopropylmalate/(R)-2-methylmalate dehydratase large subunit: leuC; 3-isopropylmalate/(R)-2-methylmalate dehydratase small subunit: leuD.
(2R,3S)-3-Isopropylmalate => 4-Methyl-2-oxopentanoate. (2R,3S)-3-Isopropylmalate + NAD+ <=> 4-Methyl-2-oxopentanoate + CO2 + NADH + H+ (R10052, EC 1.1.1.85). Catalysed by 3-isopropylmalate dehydrogenase: leuB.
4-Methyl-2-oxopentanoate <=> L-Leucine. L-Leucine + 2-Oxoglutarate <=> 4-Methyl-2-oxopentanoate + L-Glutamate (R01090, EC 2.6.1.42). Catalysed by branched-chain amino acid aminotransferase: ilvE.
4-Methyl-2-oxopentanoate => 3-Methylbutanoyl-CoA. 4-Methyl-2-oxopentanoate + CoA + NAD+ <=> 3-Methylbutanoyl-CoA + CO2 + NADH + H+ (R01651, EC 1.2.1.25). Catalysed by dihydrolipoyl dehydrogenase: lpdA.
L-Alanine <=> Pyruvate. L-Alanine + Glyoxylate <=> Pyruvate + Glycine (R00369, EC 2.6.1.-). Catalysed by 2-aminoadipate transaminase: ATH_0301.
2-(2'-Methylthio)ethylmalic acid <=> 3-(2'-Methylthio)ethylmalic acid (R08620, EC 4.2.1.170). Catalysed by 3-isopropylmalate/(R)-2-methylmalate dehydratase large subunit: leuC.
Links 2-Oxo-5-methylthiopentanoic acid and Homomethionine. 2-Oxo-5-methylthiopentanoic acid + L-Amino acid <=> Homomethionine + 2-Oxo acid (R08622, EC 2.6.1.-). Catalysed by branched-chain amino acid aminotransferase: ilvE.
2-(3'-Methylthio)propylmalic acid <=> 3-(3'-Methylthio)propylmalic acid (R08624, EC 4.2.1.170). Catalysed by 3-isopropylmalate/(R)-2-methylmalate dehydratase large subunit: leuC.
Links 2-Oxo-6-methylthiohexanoic acid and Dihomomethionine. 2-Oxo-6-methylthiohexanoic acid + L-Amino acid <=> Dihomomethionine + 2-Oxo acid (R08626, EC 2.6.1.-). Catalysed by branched-chain amino acid aminotransferase: ilvE.
2-(4'-Methylthio)butylmalic acid <=> 3-(4'-Methylthio)butylmalic acid (R08628, EC 4.2.1.170). Catalysed by 3-isopropylmalate/(R)-2-methylmalate dehydratase large subunit: leuC.
2-(5'-Methylthio)pentylmalic acid <=> 3-(5'-Methylthio)pentylmalic acid (R08634, EC 4.2.1.170). Catalysed by 3-isopropylmalate/(R)-2-methylmalate dehydratase large subunit: leuC.
2-(6'-Methylthio)hexylmalic acid <=> 3-(6'-Methylthio)hexylmalic acid (R08641, EC 4.2.1.170). Catalysed by 3-isopropylmalate/(R)-2-methylmalate dehydratase large subunit: leuC.
2-(7'-Methylthio)heptylmalic acid <=> 3-(7'-Methylthio)heptylmalic acid (R08645, EC 4.2.1.170). Catalysed by 3-isopropylmalate/(R)-2-methylmalate dehydratase large subunit: leuC.

Modules complete in this genome
Valine/isoleucine biosynthesis, pyruvate => valine / 2-oxobutanoate => isoleucine (M00019)
Ornithine biosynthesis, glutamate => ornithine (M00028)
Ectoine biosynthesis, aspartate => ectoine (M00033)
Citrate cycle, first carbon oxidation, oxaloacetate => 2-oxoglutarate (M00010)
Leucine biosynthesis, 2-oxoisovalerate => 2-oxoisocaproate (M00432)
Pyruvate oxidation, pyruvate => acetyl-CoA (M00307)
